Nucleotide Metabolism in an organism or community that the file does not name
Subsystem of A3M17 (sirno/niche_expansion_data), a genome-scale metabolic model of an organism or community that the file does not name. It holds 3 reactions and 4 genes.
The model file names no subsystems; reactions are grouped by the subsystem or pathway that their identifiers have in BiGG, VMH, KEGG or MetaCyc, so a group may be only a fragment of its pathway.

1. Adenylate kinase (Inorganic triphosphate) (ADK2), EC 2.7.4.3
   AMP + Inorganic triphosphate <=> ADP + Diphosphate  (cytosol)
   Genes: SEED_fig_6666666_289164_peg_3099 or SEED_fig_6666666_289164_peg_4448

2. CTP synthase  NH3 (CTPS1), EC 6.3.4.2
   ATP + Ammonium + UTP => ADP + CTP + 2 H+ + Phosphate  (cytosol)
   Genes: SEED_fig_6666666_289164_peg_3424

3. 5-Methylcytosine aminohydrolase (MCSNAH), EC 3.5.4.1
   H+ + H2O + 5-Methylcytosine <=> Ammonium + Thymine  (cytosol)
   Genes: SEED_fig_6666666_289164_peg_1269

Genes: SEED_fig_6666666_289164_peg_3099, SEED_fig_6666666_289164_peg_4448, SEED_fig_6666666_289164_peg_3424, SEED_fig_6666666_289164_peg_1269